A KEGG organism pathway
Organism: Helicobacter pylori SJM180 (Prokaryotes > Bacteria > Campylobacterota > Helicobacter)
Projected from a reference pathway through KEGG orthologs, so not all of it need apply to this organism.

Reactions:
Phenylpyruvate <=> L-Phenylalanine. L-Phenylalanine + 2-Oxoglutarate <=> Phenylpyruvate + L-Glutamate (R00694, EC 2.6.1.1). Catalysed by aspartate aminotransferase: HPSJM_03415.
D-Phenylalanine => Phenylpyruvate. D-Phenylalanine + H2O + Quinone <=> Phenylpyruvate + Ammonia + Hydroquinone (R01374, EC 1.4.5.1). Catalysed by D-amino-acid dehydrogenase: HPSJM_04805.
2-Phenylacetamide => Phenylacetic acid. 2-Phenylacetamide + H2O <=> Phenylacetic acid + Ammonia (R02540, EC 3.5.1.4). Catalysed by amidase: amiE (HPSJM_01585).

This pathway is Phenylalanine metabolism - Helicobacter pylori SJM180.
KEGG pathway hpm00360
Class: Metabolism > Amino acid metabolism
